bin10.mdl (vicru93/Community-scale-metabolic-modelling-in-AD): Nitrogen metabolism
Organism: an organism or community that the file does not name
4 reactions and 10 genes.
The model file names no subsystems; reactions are grouped by the subsystem or pathway that their identifiers have in BiGG, VMH, KEGG or MetaCyc, so a group may be only a fragment of its pathway.

reaction | equation | compartment | EC | gene rule | PMID
ammonia:NAD+ oxidoreductase | H2O + NAD + NH3 <=> NADH + 2 H+ + Hydroxylamine | cytosol | 1.7.99.1, 1.7.1.10 | g_Roseburia_Cs_.CDS.1306_mRNA and g_Roseburia_Cs_.CDS.1306 and g_Roseburia_Cs_.CDS.1058_mRNA and g_Roseburia_Cs_.CDS.1058 | -
reduced ferredoxin:dinitrogen oxidoreductase (ATP-hydrolysing) | 16 H2O + 16 ATP + N2 + 8 Reducedferredoxin => 16 ADP + 16 Phosphate + 2 NH3 + 6 H+ + 8 Oxidizedferredoxin + H2 | cytosol | 1.18.6.1 | g_Roseburia_Cs_.CDS.438_mRNA and g_Roseburia_Cs_.CDS.1265 and g_Roseburia_Cs_.CDS.438 and g_Roseburia_Cs_.CDS.435 and g_Roseburia_Cs_.CDS.435_mRNA and g_Roseburia_Cs_.CDS.1265_mRNA | -
carbamate hydro-lyase | 2 H+ + Carbamate => CO2 + NH3 | cytosol | 4.2.1.104, 3.5.1.110 | - | -
carbonate hydro-lyase (carbon-dioxide-forming) | H2O + CO2 => H+ + H2CO3 | cytosol | 4.2.1.1 | - | -